# Nucleotide metabolism - Halioglobus japonicus
KEGG pathway hja01232
Organism: Halioglobus japonicus (Prokaryotes > Bacteria > other Gammaproteobacteria > Halioglobus)
Projected from a reference pathway through KEGG orthologs, so not all of it need apply to this organism.
Class: Pathway map

[Deoxyribonucleotide biosynthesis, ADP/GDP/CDP/UDP => dATP/dGTP/dCTP/dUTP (module M00053, complete in this genome)]
(1) ADP => dADP. dADP + Thioredoxin disulfide + H2O <=> Thioredoxin + ADP (R02017, EC 1.17.4.1). Catalysed by ribonucleoside-diphosphate reductase alpha chain: BST95_05225, BST95_06820; ribonucleoside-diphosphate reductase beta chain: BST95_06815.
(2) dADP <=> dATP. ATP + dADP <=> ADP + dATP (R01137, EC 2.7.4.6). Catalysed by nucleoside-diphosphate kinase: BST95_16935.
(3) New starting compound: GDP => dGDP. dGDP + Thioredoxin disulfide + H2O <=> GDP + Thioredoxin (R02019, EC 1.17.4.1). Catalysed by ribonucleoside-diphosphate reductase alpha chain: BST95_05225, BST95_06820; ribonucleoside-diphosphate reductase beta chain: BST95_06815.
(4) dGDP <=> dGTP. ATP + dGDP <=> ADP + dGTP (R01857, EC 2.7.4.6). Catalysed by nucleoside-diphosphate kinase: BST95_16935.
(5) New starting compound: CDP => dCDP. dCDP + Thioredoxin disulfide + H2O <=> Thioredoxin + CDP (R02024, EC 1.17.4.1). Catalysed by ribonucleoside-diphosphate reductase alpha chain: BST95_05225, BST95_06820; ribonucleoside-diphosphate reductase beta chain: BST95_06815.
(6) dCDP <=> dCTP. ATP + dCDP <=> ADP + dCTP (R02326, EC 2.7.4.6). Catalysed by nucleoside-diphosphate kinase: BST95_16935.
(7) New starting compound: UDP <=> dUDP. dUDP + Thioredoxin disulfide + H2O <=> Thioredoxin + UDP (R02018, EC 1.17.4.1). Catalysed by ribonucleoside-diphosphate reductase alpha chain: BST95_05225, BST95_06820; ribonucleoside-diphosphate reductase beta chain: BST95_06815.
(8) dUDP <=> dUTP. ATP + dUDP <=> ADP + dUTP (R02331, EC 2.7.4.6). Catalysed by nucleoside-diphosphate kinase: BST95_16935.

[Pyrimidine ribonucleotide biosynthesis, UMP => UDP/UTP,CDP/CTP (module M00052, complete in this genome)]
(1) UMP <=> UDP. ATP + UMP <=> ADP + UDP (R00158, EC 2.7.4.22). Catalysed by uridylate kinase: BST95_08715.
(2) UDP <=> UTP. ATP + UDP <=> ADP + UTP (R00156, EC 2.7.4.6). Catalysed by nucleoside-diphosphate kinase: BST95_16935.
(3) UTP => CTP. ATP + UTP + Ammonia <=> ADP + Orthophosphate + CTP (R00571, EC 6.3.4.2). Catalysed by CTP synthase: pyrG (BST95_14890). Alternatively: ATP + UTP + L-Glutamine + H2O <=> ADP + Orthophosphate + CTP + L-Glutamate (R00573, EC 6.3.4.2). Catalysed by CTP synthase: pyrG.
(4) CTP <=> CDP. ATP + CDP <=> ADP + CTP (R00570, EC 2.7.4.6). Catalysed by nucleoside-diphosphate kinase: BST95_16935.

[Adenine ribonucleotide biosynthesis, IMP => ADP,ATP (module M00049, complete in this genome)]
(1) IMP => N6-(1,2-Dicarboxyethyl)-AMP. GTP + IMP + L-Aspartate <=> GDP + Orthophosphate + N6-(1,2-Dicarboxyethyl)-AMP (R01135, EC 6.3.4.4). Catalysed by adenylosuccinate synthase: BST95_00555.
(2) N6-(1,2-Dicarboxyethyl)-AMP => AMP. N6-(1,2-Dicarboxyethyl)-AMP <=> Fumarate + AMP (R01083, EC 4.3.2.2). Catalysed by adenylosuccinate lyase: BST95_12210.
(3) AMP <=> ADP. ATP + AMP <=> 2 ADP (R00127, EC 2.7.4.3). Catalysed by adenylate kinase: BST95_09775.
(4) ADP <=> ATP. ATP + NDP <=> ADP + Nucleoside triphosphate (R00331, EC 2.7.4.6). Catalysed by nucleoside-diphosphate kinase: BST95_16935.

[Pyrimidine deoxyribonucleotide biosynthesis, UDP => dTTP (module M00938, partly present)]
(1) UDP <=> dUDP. Reaction R02018 (BST95_05225, BST95_06820, BST95_06815), as in step 7 of module M00053.
(2) dUDP <=> dUTP. Reaction R02331 (BST95_16935), as in step 8 of module M00053.
(3) dUTP => dUMP. Reaction R02100. No gene is listed for this step.
(4) dUMP => dTMP. dUMP + 5,10-Methylenetetrahydrofolate <=> Dihydrofolate + dTMP (R02101, EC 2.1.1.45). Catalysed by thymidylate synthase: BST95_04070.
(5) dTMP => dTDP. ATP + dTMP <=> ADP + dTDP (R02094, EC 2.7.4.9). Catalysed by dTMP kinase: BST95_12970.
(6) dTDP <=> dTTP. ATP + dTDP <=> ADP + dTTP (R02093, EC 2.7.4.6). Catalysed by nucleoside-diphosphate kinase: BST95_16935.

[Adenine ribonucleotide degradation, AMP => Urate (module M00958, partly present)]
(1) AMP => IMP. Reaction R00181. No gene is listed for this step.
(2) IMP => Inosine. IMP + H2O <=> Inosine + Orthophosphate (R01126, EC 3.1.3.5). Catalysed by 5'-nucleotidase: BST95_12135; 5'/3'-nucleotidase: BST95_05235.
(3) From the substrate of step 1: AMP => Adenosine. AMP + H2O <=> Adenosine + Orthophosphate (R00183, EC 3.1.3.5). Catalysed by 5'-nucleotidase: BST95_12135; 5'/3'-nucleotidase: BST95_05235.
(4) Adenosine => Inosine. Adenosine + H2O <=> Inosine + Ammonia (R01560, EC 3.5.4.4). Catalysed by purine-nucleoside/S-methyl-5'-thioadenosine phosphorylase / adenosine deaminase: BST95_18320.
(5) Inosine <=> Hypoxanthine. Inosine + Orthophosphate <=> Hypoxanthine + alpha-D-Ribose 1-phosphate (R01863, EC 2.4.2.1). Catalysed by purine-nucleoside/S-methyl-5'-thioadenosine phosphorylase / adenosine deaminase: BST95_18320.
(6) Hypoxanthine => Xanthine. Hypoxanthine + NAD+ + H2O <=> Xanthine + NADH + H+ (R01768, EC 1.17.1.4). Catalysed by xanthine dehydrogenase large subunit: BST95_05155.
(7) Xanthine => Urate. Xanthine + NAD+ + H2O <=> Urate + NADH + H+ (R02103, EC 1.17.1.4). Catalysed by xanthine dehydrogenase large subunit: BST95_05155.

[Guanine ribonucleotide biosynthesis, IMP => GDP,GTP (module M00050, partly present)]
(1) IMP => Xanthosine 5'-phosphate. IMP + NAD+ + H2O <=> Xanthosine 5'-phosphate + NADH + H+ (R01130, EC 1.1.1.205). Catalysed by IMP dehydrogenase: BST95_17055.
(2) Xanthosine 5'-phosphate => GMP. ATP + Xanthosine 5'-phosphate + Ammonia <=> AMP + Diphosphate + GMP (R01230, EC 6.3.5.2). Catalysed by GMP synthase (glutamine-hydrolysing): BST95_17050. Alternatively: ATP + Xanthosine 5'-phosphate + L-Glutamine + H2O <=> AMP + Diphosphate + GMP + L-Glutamate (R01231, EC 6.3.5.2). Catalysed by GMP synthase (glutamine-hydrolysing): BST95_17050.
(3) GMP <=> GDP. Reaction R00332. No gene is listed for this step.
(4) GDP <=> GTP. ATP + GDP <=> ADP + GTP (R00330, EC 2.7.4.6). Catalysed by nucleoside-diphosphate kinase: BST95_16935.

[Guanine ribonucleotide degradation, GMP => Urate (module M00959, partly present)]
(1) GMP => Guanosine. GMP + H2O <=> Guanosine + Orthophosphate (R01227, EC 3.1.3.5). Catalysed by 5'-nucleotidase: BST95_12135; 5'/3'-nucleotidase: BST95_05235.
(2) Guanosine <=> Guanine. Guanosine + Orthophosphate <=> Guanine + alpha-D-Ribose 1-phosphate (R02147, EC 2.4.2.1). Catalysed by purine-nucleoside/S-methyl-5'-thioadenosine phosphorylase / adenosine deaminase: BST95_18320.
(3) Guanine => Xanthine. Guanine + H2O <=> Xanthine + Ammonia (R01676, EC 3.5.4.3). Catalysed by guanine deaminase: BST95_05125.
(4) Xanthine => Urate. Reaction R02103 (BST95_05155), as in step 7 of module M00958.

[Further reactions]
  dGMP => Deoxyguanosine. dGMP + H2O <=> Deoxyguanosine + Orthophosphate (R01968, EC 3.1.3.5). Catalysed by 5'-nucleotidase: BST95_12135; 5'/3'-nucleotidase: BST95_05235.
  UMP => Uridine. UMP + H2O <=> Uridine + Orthophosphate (R00963, EC 3.1.3.5). Catalysed by 5'-nucleotidase: BST95_12135; 5'/3'-nucleotidase: BST95_05235.
  CMP => Cytidine. CMP + H2O <=> Cytidine + Orthophosphate (R00511, EC 3.1.3.5). Catalysed by 5'-nucleotidase: BST95_12135; 5'/3'-nucleotidase: BST95_05235.
  CMP <=> CDP. ATP + CMP <=> ADP + CDP (R00512, EC 2.7.4.25). Catalysed by CMP/dCMP kinase: BST95_15565.
  dUMP => dUDP. ATP + dUMP <=> ADP + dUDP (R02098, EC 2.7.4.9). Catalysed by dTMP kinase: BST95_12970.
  dUMP => Deoxyuridine. dUMP + H2O <=> Deoxyuridine + Orthophosphate (R02102, EC 3.1.3.5). Catalysed by 5'-nucleotidase: BST95_12135; 5'/3'-nucleotidase: BST95_05235.
  dCMP => Deoxycytidine. dCMP + H2O <=> Deoxycytidine + Orthophosphate (R01664, EC 3.1.3.5). Catalysed by 5'-nucleotidase: BST95_12135; 5'/3'-nucleotidase: BST95_05235.
  dCMP <=> dCDP. ATP + dCMP <=> ADP + dCDP (R01665, EC 2.7.4.25). Catalysed by CMP/dCMP kinase: BST95_15565.
  dCTP => dUTP. dCTP + H2O <=> dUTP + Ammonia (R02325, EC 3.5.4.13). Catalysed by dCTP deaminase: BST95_18130.
  dTMP => Thymidine. dTMP + H2O <=> Thymidine + Orthophosphate (R01569, EC 3.1.3.5). Catalysed by 5'-nucleotidase: BST95_12135; 5'/3'-nucleotidase: BST95_05235.
  dTTP => dTMP. dTTP + H2O <=> dTMP + Diphosphate (R11323, EC 3.6.1.9, 3.6.1.-). Catalysed by nucleoside triphosphate diphosphatase: BST95_09770; nucleoside triphosphate pyrophosphatase: BST95_17750.
  Adenosine <=> Adenine. Adenosine + Orthophosphate <=> Adenine + alpha-D-Ribose 1-phosphate (R01561, EC 2.4.2.1). Catalysed by purine-nucleoside/S-methyl-5'-thioadenosine phosphorylase / adenosine deaminase: BST95_18320.
  Xanthosine 5'-phosphate => Xanthosine. Xanthosine 5'-phosphate + H2O <=> Xanthosine + Orthophosphate (R02719, EC 3.1.3.5). Catalysed by 5'-nucleotidase: BST95_12135; 5'/3'-nucleotidase: BST95_05235.
  ATP => AMP. ATP + H2O <=> AMP + Diphosphate (R00087, EC 3.6.1.9). Catalysed by nucleoside triphosphate diphosphatase: BST95_09770.
  GTP => GMP. GTP + H2O <=> GMP + Diphosphate (R00426, EC 3.6.1.9). Catalysed by nucleoside triphosphate diphosphatase: BST95_09770.
  UTP => UMP. UTP + H2O <=> UMP + Diphosphate (R00662, EC 3.6.1.9, 3.6.1.-). Catalysed by nucleoside triphosphate diphosphatase: BST95_09770; nucleoside triphosphate pyrophosphatase: BST95_17750.
  CTP => CMP. CTP + H2O <=> CMP + Diphosphate (R00515, EC 3.6.1.9, 3.6.1.-). Catalysed by nucleoside triphosphate diphosphatase: BST95_09770; nucleoside triphosphate pyrophosphatase: BST95_17750.
  XTP => Xanthosine 5'-phosphate. XTP + H2O <=> Xanthosine 5'-phosphate + Diphosphate (R02720, EC 3.6.1.66). Catalysed by XTP/dITP diphosphohydrolase: BST95_03370.
  dIDP <=> dITP. ATP + dIDP <=> ADP + dITP (R03530, EC 2.7.4.6). Catalysed by nucleoside-diphosphate kinase: BST95_16935.
  dITP => 2'-Deoxyinosine 5'-phosphate. dITP + H2O <=> 2'-Deoxyinosine 5'-phosphate + Diphosphate (R03531, EC 3.6.1.66). Catalysed by XTP/dITP diphosphohydrolase: BST95_03370.
  2'-Deoxyinosine 5'-phosphate => Deoxyinosine. 2'-Deoxyinosine 5'-phosphate + H2O <=> Deoxyinosine + Orthophosphate (R12958, EC 3.1.3.5). Catalysed by 5'-nucleotidase: BST95_12135; 5'/3'-nucleotidase: BST95_05235.
  IDP <=> ITP. ATP + IDP <=> ADP + ITP (R00722, EC 2.7.4.6). Catalysed by nucleoside-diphosphate kinase: BST95_16935.
  dAMP <=> dADP. ATP + dAMP <=> ADP + dADP (R01547, EC 2.7.4.3). Catalysed by adenylate kinase: BST95_09775.
  dAMP => Deoxyadenosine. dAMP + H2O <=> Deoxyadenosine + Orthophosphate (R02088, EC 3.1.3.5). Catalysed by 5'-nucleotidase: BST95_12135; 5'/3'-nucleotidase: BST95_05235.

[Modules complete in this genome]
  Adenine ribonucleotide biosynthesis, IMP => ADP,ATP (M00049)
  Pyrimidine ribonucleotide biosynthesis, UMP => UDP/UTP,CDP/CTP (M00052)
  Deoxyribonucleotide biosynthesis, ADP/GDP/CDP/UDP => dATP/dGTP/dCTP/dUTP (M00053)
